Organism: Mus musculus
Category: Metabolic
Propagated by homology from PW040312

## Summary
A triglyceride (TG, triacylglycerol, TAG, or triacylglyceride) is an ester derived from glycerol and three fatty acids. Triglycerides are the main constituents of body fat in humans and other animals, as well as vegetable fat. They are also present in the blood to enable the bidirectional transference of adipose fat and blood glucose from the liver, and are a major component of human skin oils. (Wikipedia) De novo biosynthesis of triglycerides is also known as the phosphatidic acid pathway, and it is mainly associated with the liver and adipose tissue. All membrane-localized enzymes are coloured dark green in the image. First, dihydroxyacetone phosphate (or glycerone phosphate) from glycolysis is used by the cytosolic enzyme glycerol-3-phosphate dehydrogenase [NAD(+)] to synthesize sn-glycerol 3-phosphate. Second, the mitochondrial outer membrane enzyme glycerol-3-phosphate acyltransferase esterifies an acyl-group to the sn-1 position of sn-glycerol 3-phosphate to form 1-acyl-sn-glycerol 3-phosphate (lysophosphatidic acid or LPA). The next three steps are localized to the endoplasmic reticulum membrane. The enzyme 1-acyl-sn-glycerol-3-phosphate acyltransferase converts LPA into phosphatidic acid (1,2-diacyl-sn-glycerol 3-phosphate) by esterifying an acyl-group to the sn-2 position of the glycerol backbone. Next, magnesium-dependent phosphatidate phosphatase catalyzes the conversion of phosphatidic acid into diacylglycerol. Last, the enzyme diacylglycerol O-acyltransferase synthesizes triacylglycerol from diacylglycerol and a fatty acyl-CoA.

## Reactions among these elements
1. Dihydroxyacetone phosphate + NADH => Glycerol 3-phosphate + NAD; catalyst: Glycerol-3-phosphate dehydrogenase [NAD(+)], cytoplasmic (Gpd1)
2. Anteisopentacosanoyl-CoA + Glycerol 3-phosphate => Coenzyme A + LysoPA(a-25:0/0:0); catalyst: Glycerol-3-phosphate acyltransferase (Gpam)
3. LysoPA(a-25:0/0:0) + Isoheptadecanoyl-CoA => Coenzyme A + PA(a-25:0/i-17:0); catalyst: 1-Acyl-sn-glycerol-3-phosphate acyltransferase (Agpat2)
4. PA(a-25:0/i-17:0) + Water => DG(a-25:0/i-17:0/0:0) + Phosphate; catalyst: Phosphatidate phosphatase (Lpin1)

## Proteins
Glycerol-3-phosphate dehydrogenase [NAD(+)], cytoplasmic (Gpd1, P13707)

## Metabolites
Anteisopentacosanoyl-CoA; Coenzyme A; DG(a-25:0/i-17:0/0:0); Dihydroxyacetone phosphate; Glycerol 3-phosphate; Hydrogen Ion; Isoheptadecanoyl-CoA; LysoPA(a-25:0/0:0); NAD; NADH; PA(a-25:0/i-17:0); Phosphate; TG(a-25:0/i-17:0/16:0); Water

Pathway: De Novo Triacylglycerol Biosynthesis TG(a-25:0/i-17:0/16:0) (PW148816)